Cardiolipin Biosynthesis CL(10:0/14:1(9Z)/18:1(9Z)/26:1(11Z)) (SMP0003864, PW004662)

Organism: Saccharomyces cerevisiae
Category: Metabolite Pathway / Metabolic

Description:
The biosynthesis of cardiolipin (CL) begins in the endoplasmic reticulum. Glycerone phosphate interacts with an NADPH resulting in the release of NADP and glycerol 3-phosphate. Glycerol 3-phosphate reacts with glycerol-3-phosphate O-acyltransferase resulting in the release of 1-acyl-sn-glycerol 3-phosphate (lysophosphatidic acid or LysoPA). The resulting compound reacts with an acyl-CoA via lysophosphatidate acyltransferase, resulting in the release of a phosphatidic acid (PA or 1,2-diacyl-sn-glycerol 3-phosphate). Phosphatidic acid is transported to the mitochondrial outer membrane. Once in, it gets transported into the mitochondrial inner membrane. The phosphatidic acid reacts with cytidine triphosphate through a phosphatidate cytidyltransferase resulting in the release of a CDP-diacylglycerol (CDP-DG). The resulting compound reacts with a glycerol 3-phosphate through a CDP-diacylglycerol-glycerol-3-phosphate 3-phosphatidyltransferase resulting in the release of cytidine monophosphate and phosphatidylglycerophosphate (PGP). PGP reacts with phosphatidylglycerophosphatase GEP4 resulting in the release of phosphatidylglycerol (PG). PG reacts with a CDP-DG through a cardiolipin synthase resulting in the release of CL and cytidine monophosphate. Cardiolipin remodelling begins with the removal of an acyl chain to form 1-monolysocardiolipin (1-MLCL) via the lipase Cld1p. This is followed by the enzyme Taz1p transferring an acyl chain from a phospholipid (e.g. phosphatidylcholine) to reform cardiolipin.

Proteins:
Glycerol-3-phosphate O-acyltransferase 2 (GPT2, P36148); Glycerol-3-phosphate O-acyltransferase 1 (SCT1, P32784); acyl-CoA:lyso-phospholipid acyltransferase (ALE1, Q08548); Probable 1-acyl-sn-glycerol-3-phosphate acyltransferase (SLC1, P33333); Lipase 4 (TGL4, P36165); Lysophosphatidic acid:oleoyl-CoA acyltransferase 1 (LOA1, Q06508); Lipase 5 (TGL5, Q12043); CDP-diacylglycerol--glycerol-3-phosphate 3-phosphatidyltransferase (PGS1, P25578); Phosphatidate cytidylyltransferase, mitochondrial (TAM41, P53230); Phosphatidylglycerophosphatase GEP4, mitochondrial (GEP4, P38812); Protein UPS1, mitochondrial (UPS1, Q05776); Mitochondrial distribution and morphology protein 34 (MDM34, P53083); Phosphatidate cytidylyltransferase (CDS1, P38221); Mitochondrial distribution and morphology protein 35 (MDM35, O60200); Maintenance of mitochondrial morphology protein 1 (MMM1, P41800); Mitochondrial distribution and morphology protein 10 (MDM10, P18409); Mitochondrial distribution and morphology protein 12 (MDM12, Q92328); Cardiolipin synthase (CMP-forming) (CRD1, Q07560); lipase Cldp1 (CENPK1137D_3078, N1P9W4); transacylase Taz1p (CENPK1137D_1833, N1NWI7)

Metabolites:
(2E)-Hexadecenoyl-CoA; 1-MLCL(0:0/10:0/14:1(9Z)/18:1(9Z)); 1-palmitoylglycerol 3-phosphate; 2-MLCL(10:0/14:1(9Z)/18:1(9Z)/0:0); CDP-DG(10:0/14:1(9Z)); CDP-DG(18:1(9Z)/26:1(11Z)); CL(10:0/14:1(9Z)/18:1(9Z)/26:1(11Z)); Coenzyme A; Cytidine monophosphate; Cytidine triphosphate; Glycerol 3-phosphate; Glycerone phosphate; Hydrogen Ion; NADP; NADPH; PA(10:0/14:1(9Z)); PG(16:0/16:0); PGP(16:0/16:0); Palmityl-CoA; Phosphate; Pyrophosphate; Water

Steps:
1. Hydrogen Ion + Glycerone phosphate + NADPH => NADP + Glycerol 3-phosphate
2. (2E)-Hexadecenoyl-CoA + Glycerol 3-phosphate => Coenzyme A + 1-palmitoylglycerol 3-phosphate; catalysed by Glycerol-3-phosphate O-acyltransferase (GPT2, SCT1)
3. Palmityl-CoA + 1-palmitoylglycerol 3-phosphate => Coenzyme A + PA(10:0/14:1(9Z)); catalysed by oleoyl-CoA: lysophosphatidate acyltransferase (LOA1, ALE1, TGL4, SLC1, TGL5)
4. Transport: PA(10:0/14:1(9Z)) [Endoplasmic Reticulum] => PA(10:0/14:1(9Z)) [Mitochondrial Outer Membrane]; transporter: ERMES COMPLEX (MMM1, MDM12, MDM10, MDM34)
5. Transport: PA(10:0/14:1(9Z)) [Mitochondrial Outer Membrane] => PA(10:0/14:1(9Z)) [Inner Membrane]; transporter: Ups1/Mdm35p heterodimer (UPS1, MDM35)
6. Cytidine triphosphate + PA(10:0/14:1(9Z)) + Hydrogen Ion => CDP-DG(10:0/14:1(9Z)) + Pyrophosphate; catalysed by Phosphatidate cytidylyltransferase (CDS1, TAM41); EC 2.7.7.41
7. CDP-DG(10:0/14:1(9Z)) + Glycerol 3-phosphate => Cytidine monophosphate + PGP(16:0/16:0) + Hydrogen Ion; catalysed by CDP-diacylglycerol--glycerol-3-phosphate 3-phosphatidyltransferase (PGS1); EC 2.7.8.5
8. Water + PGP(16:0/16:0) => PG(16:0/16:0) + Phosphate; catalysed by Phosphatidylglycerophosphatase GEP4, mitochondrial (GEP4); EC 3.1.3.27
9. CDP-DG(18:1(9Z)/26:1(11Z)) + PG(16:0/16:0) => Cytidine monophosphate + CL(10:0/14:1(9Z)/18:1(9Z)/26:1(11Z)) + Hydrogen Ion; catalysed by Cardiolipin synthase (CMP-forming) (CRD1); EC 2.7.8.41
10. CL(10:0/14:1(9Z)/18:1(9Z)/26:1(11Z)) => CL(10:0/14:1(9Z)/18:1(9Z)/26:1(11Z)) (the change is not specified)
11. CL(10:0/14:1(9Z)/18:1(9Z)/26:1(11Z)) => 1-MLCL(0:0/10:0/14:1(9Z)/18:1(9Z)); catalysed by lipase Cldp1 (CENPK1137D_3078)
12. 1-MLCL(0:0/10:0/14:1(9Z)/18:1(9Z)) => 2-MLCL(10:0/14:1(9Z)/18:1(9Z)/0:0)
13. 2-MLCL(10:0/14:1(9Z)/18:1(9Z)/0:0) => 2-MLCL(10:0/14:1(9Z)/18:1(9Z)/0:0) (the change is not specified)
14. 2-MLCL(10:0/14:1(9Z)/18:1(9Z)/0:0) => CL(10:0/14:1(9Z)/18:1(9Z)/26:1(11Z)); catalysed by transacylase Taz1p (CENPK1137D_1833)

References:
PMID 8196651, PMID 7961476, PMID 15210723, PMID 7476212, PMID 8789261, PMID 9169874, PMID 11544256, PMID 8196765, PMID 24374639, PMID 7608137, PMID 1332308, PMID 8972579, PMID 8203164